One subsystem of Lactobacillus rhamnosus strain 40f (Tjmoutinho/Lactobacillus), a genome-scale metabolic model of Lacticaseibacillus rhamnosus: 3 reactions and 4 genes.
The model file names no subsystems; reactions are grouped by the subsystem or pathway that their identifiers have in BiGG, VMH, KEGG or MetaCyc, so a group may be only a fragment of its pathway.

1. ATP:acetate phosphotransferase, EC 2.7.2.1, 2.7.2.15
   ATP + Acetate ⇌ ADP + Acetylphosphate  (cytosol)
   Genes: 47715__SBML_DOTcSBML_DOT__peg_._159 or 47715__SBML_DOTcSBML_DOT__peg_._694

2. acetyl-CoA:phosphate acetyltransferase, EC 2.3.1.8
   Phosphate + Acetyl-CoA ⇌ CoA + Acetylphosphate  (cytosol)
   Genes: 47715__SBML_DOTcSBML_DOT__peg_._531

3. L-arginine:taurine amidinotransferase, EC 2.1.4.1
   L-Arginine + Taurine ⇌ Ornithine + Taurocyamine  (cytosol)
   Genes: 47715__SBML_DOTcSBML_DOT__peg_._1036

Genes: 47715__SBML_DOTcSBML_DOT__peg_._159, 47715__SBML_DOTcSBML_DOT__peg_._694, 47715__SBML_DOTcSBML_DOT__peg_._1036, 47715__SBML_DOTcSBML_DOT__peg_._531

Subsystem: Taurine and hypotaurine metabolism